Gut microbiome atlas model msp_0213: Reactions with no subsystem (part 1 of 3)
Organism: Flavonifractor plautii (metagenomic species pangenome msp_0213)
537 reactions.

- NADH + H+ + CoA-disulfide → NAD + 2 CoA in the cytosol. CoA:NAD+ oxidoreductase (EC 1.8.1.14), no gene assigned.
- Phosphate + PPi → H2O + Triphosphate in the cytosol. Triphosphate phosphohydrolase (EC 3.6.1.25, 3.6.1.1), no gene assigned.
- ADP + H+ + Triphosphate → ATP + PPi in the cytosol. ATP:polyphosphate phosphotransferase (EC 2.7.4.1), no gene assigned.
- AMP + H+ + Triphosphate ⇌ ADP + PPi in the cytosol. adenylate kinase (Inorganic triphosphate) (EC 2.7.4.3), no gene assigned.
- NH3 + S-Inosyl-L-homocysteine → H2O + S-Adenosyl-homocysteine + H+ in the cytosol. S-Adenosyl-L-homocysteine aminohydrolase (EC 3.5.4.28), no gene assigned.
- 2 S-Adenosyl-L-methionine + 2 H+ + Uroporphyrin III ⇌ 2 S-Adenosyl-homocysteine + Sirohydrochlorin in the cytosol. S-Adenosyl-L-methionine:uroporphyrin-III C-methyltransferase (EC 2.1.1.107), no gene assigned.
- S-Adenosyl-L-methionine + Cobalt-precorrin 2 ⇌ S-Adenosyl-homocysteine + H+ + Cobalt-precorrin 3 in the cytosol. S-adenosyl-L-methionine:cobalt-factor-II C20-methyltransferase (EC 2.1.1.151), no gene assigned.
- 2 S-Adenosyl-L-methionine + UroporphyrinogenIII ⇌ 2 S-Adenosyl-homocysteine + 4 H+ + Sirohydrochlorin in the cytosol. uroporphyrinogen methyltransferase (EC 2.1.1.107), no gene assigned.
- 2 S-Adenosyl-L-methionine + dTDP-3-amino-3,4,6-trideoxy-D-glucose ⇌ 2 S-Adenosyl-homocysteine + dTDP-alpha-D-desosamine in the cytosol. S-adenosyl-L-methionine:dTDP-3-amino-3,4,6-trideoxy-D-glucoseN-methyltransferase (dTDP-D-desosamine-forming) (EC 2.1.1.-), no gene assigned.
- Fe2+ + Sirohydrochlorin ⇌ 2 H+ + Siroheme in the cytosol. sirohydrochlorin ferrochelatase, no gene assigned.
- 54.613 H2O + 59.98 ATP + 0.001787 NAD + 4.5e-05 NADH + 0.000335 NADPH + 0.000112 NADP + 0.000168 CoA + 0.01128 NH3 + 0.000223 FAD + 0.000223 Pyridoxal phosphate + 0.000223 S-Adenosyl-L-methionine + 0.000279 Acetyl-CoA + 0.2557 L-Glutamate + 0.000223 Heme + 0.003008 Mn2+ + 0.5953 Glycine + 0.003008 Zn2+ + 0.4991 L-Alanine + 0.2091 GTP + 0.3334 L-Lysine + 0.2342 L-Aspartate + 0.000223 GSH + 0.00376 Sulfate + 0.2874 L-Arginine + 0.1298 CTP + 0.2557 L-Glutamine + 0.2097 L-Serine + 0.000223 TPP + 0.003008 Cu2+ + 0.1493 L-Methionine + 0.1401 UTP + 0.004512 Ca2+ + 0.05523 L-Tryptophan + 0.18 L-Phenylalanine + 0.134 L-Tyrosine + 3.1e-05 Malonyl-CoA + 9.8e-05 Succinyl-CoA + 0.08899 L-Cysteine + 0.000223 Tetrahydrofolate + 0.004512 Cl- + 0.4378 L-Leucine + 0.02481 dATP + 0.03327 Putrescine + 0.0921 L-Histidine + 0.000223 5-10-Methylenetetrahydrofolate + 0.2148 L-Proline + 0.2342 L-Asparagine + 0.003008 Co2+ + 0.4119 L-Valine + 0.2465 L-Threonine + 0.000223 10-Formyltetrahydrofolate + 0.000223 Chorismate + 0.000223 Riboflavin + 0.02561 dGTP + 0.007519 Mg + 0.006744 Spermidine + 0.2823 L-Isoleucine + 0.000223 5-Methyltetrahydrofolate + 0.02561 dCTP + 0.02481 TTP + 0.000223 Siroheme + 5.5e-05 Bactoprenyl diphosphate + 0.006767 Fe2+ + 0.006767 fe3 + 0.001345 two linked disacharide tripeptide murein units (uncrosslinked, middle of chain) + 0.000605 two disacharide linked murein units, tripeptide crosslinked tetrapeptide (A2pm->D-ala) (middle of chain) + 0.005381 two linked disacharide tetrapeptide murein units (uncrosslinked, middle of chain) + 0.005448 two disacharide linked murein units, tetrapeptide corsslinked tetrapeptide (A2pm->D-ala) (middle of chain) + 0.000673 three disacharide linked murein units (tetrapeptide crosslinked tetrapeptide (A2pm->D-ala) & tetrapeptide corsslinked tetrapeptide (A2pm->D-ala)) (middle of chain) → 59.81 ADP + 58.8062 Phosphate + 0.7498 PPi + 59.81 H+ + Biomass in the cytosol. Biomass_Bacteria, no gene assigned.
- H2O + H+ + 2,3-Diaminopropionate → 2 NH3 + Pyruvate in the cytosol. 2,3-Diaminopropionate ammonia-lyase (EC 4.3.1.15), no gene assigned.
- H2O + Cystathionine ⇌ NH3 + Pyruvate + Homocysteine in the cytosol. Cystathionine L-homocysteine-lyase (deaminating) (EC 4.4.1.8), no gene assigned.
- Pyruvate + H+ + Lipoamide → CO2 + S-Acetyldihydrolipoamide in the cytosol. pyruvate:[dihydrolipoyllysine-residue (EC 1.2.4.1), no gene assigned.
- TPP + ALCTT ⇌ Pyruvate + 2-Hydroxyethyl-ThPP in the cytosol. 2-Acetolactate pyruvate-lyase (carboxylating) (EC 2.2.1.6), no gene assigned.
- NADH + Pyruvate + H+ + L-Norvaline → H2O + NAD + (2S)-2-{[1-(R)-Carboxyethyl]amino}pentanoate in the cytosol. (2S)-2-{[1-(R)-carboxyethyl]amino}pentanoate dehydrogenase (NAD+, (EC 1.5.1.28), no gene assigned.
- CoA + Pyruvate + Oxidizedferredoxin → CO2 + Acetyl-CoA + H+ + Reducedferredoxin in the cytosol. rxn05938 (EC 1.2.7.1), no gene assigned.
- Acetyl-CoA + Maltose → CoA + Acetyl-maltose in the cytosol. Acetyl-CoA:maltose O-acetyltransferase (EC 2.3.1.79), no gene assigned.
- Acetyl-CoA + Bekanamycin → CoA + H+ + N6'-Acetylkanamycin-B in the cytosol. Acetyl-CoA:kanamycin-B N6'-acetyltransferase (EC 2.3.1.82), no gene assigned.
- Acetyl-CoA + Chloramphenicol → CoA + Chloramphenicol 3-acetate in the cytosol. Acetyl-CoA:chloramphenicol O3-acetyltransferase (EC 2.3.1.28), no gene assigned.
- 14 NADPH + Acetyl-CoA + 20 H+ + 7 Malonyl-CoA → 6 H2O + 14 NADP + 8 CoA + 7 CO2 + Palmitate in the cytosol. KAS8 (EC 2.3.1.41), no gene assigned.
- 12 NADPH + Acetyl-CoA + 17 H+ + 6 Malonyl-CoA → 5 H2O + 12 NADP + 7 CoA + 6 CO2 + Myristic acid in the cytosol. b-ketoacyl synthetase (n-C14:0) (EC 2.3.1.41), no gene assigned.
- Acetate + Acyl-CoA ⇌ Acetyl-CoA + Alkanate in the cytosol. Acyl-CoA:acetate CoA-transferase (EC 2.8.3.8), no gene assigned.
- Acetyl-CoA + beta-D-Galactoside → CoA + 6-Acetyl-beta-D-galactoside in the cytosol. Acyl-CoA:beta-D-galactoside 6-acetyltransferase (EC 2.3.1.18), no gene assigned.
- Acetyl-CoA + Carboxybiotin-carboxyl-carrier protein → Malonyl-CoA + Holo-[carboxylase] in the cytosol. Acetyl-CoA:carbon-dioxide ligase (ADP-forming) (EC 6.4.1.2), no gene assigned.
- 10 NADPH + 14 H+ + 5 Malonyl-CoA + Isobutyryl-CoA → 4 H2O + 10 NADP + 6 CoA + 5 CO2 + fa1 in the cytosol. KAS1 (EC 2.3.1.41), no gene assigned.
- ATP + CoA + H+ + fa1 → PPi + AMP + fa1coa in the cytosol. FACOAL140(ISO) (EC 6.2.1.3), no gene assigned.
- Glycerol-3-phosphate + 0.1 Palmitoyl-CoA + 0.03 strcoa + 0.03 Myristoyl-CoA + 0.07 fa11coa + 0.17 fa12coa + 0.01 fa1coa + 0.2 fa3coa + 0.34 fa4coa + 0.05 fa6coa ⇌ CoA + 0.01 1ag3p_BS in the cytosol. G3POA_BS (EC 2.3.1.15), no gene assigned.
- Glycerol-3-phosphate + 0.1 Palmitoyl-CoA + 0.03 strcoa + 0.03 Myristoyl-CoA + 0.07 Iso-C17:0 CoA + 0.17 Anteiso-C17:0 CoA + 0.01 Iso-C14:0 CoA + 0.2 Iso-C15:0 CoA + 0.34 Anteiso-C15:0 CoA + 0.05 Iso-C16:0 CoA ⇌ CoA + 0.01 1ag3p_BS in the cytosol. glycerol-3-phosphate O-acyltransferase (EC 2.3.1.15), no gene assigned.
- Glycerol-3-phosphate + fa1coa → CoA + 1-isotetradecanoyl-sn-glycerol 3-phosphate in the cytosol. isotetradecanoyl-glycerol-3-phosphate O-acyltransferase (EC 2.3.1.15), no gene assigned.
- fa1coa + 1-isotetradecanoyl-sn-glycerol 3-phosphate → CoA + 1,2-diisotetradecanoyl-sn-glycerol 3-phosphate in the cytosol. isotetradecanoyl-1-acylglycerol-3-phosphate O-acyltransferase (EC 2.3.1.51), no gene assigned.
- CTP + 1,2-diisotetradecanoyl-sn-glycerol 3-phosphate ⇌ PPi + CDP-1,2-diisotetradecanoylglycerol in the cytosol. isotetradecanoyl-phosphatidate cytidylyltransferase (EC 2.7.7.41), no gene assigned.
- L-Serine + CDP-1,2-diisotetradecanoylglycerol → CMP + H+ + Diisotetradecanoylphosphatidylserine in the cytosol. isotetradecanoyl-CDPdiacylglycerol-serine O-phosphatidyltransferase (EC 2.7.8.8), no gene assigned.
- Glycerol-3-phosphate + CDP-1,2-diisotetradecanoylglycerol → CMP + Diisotetradecanoylphosphatidylglycerophosphate in the cytosol. isotetradecanoyl-CDPdiacylglycerol:sn-glycerol-3-phosphate 3-phosphatidyltransferase (EC 2.7.8.5), no gene assigned.
- ATP + CoA + H+ + fa1 → PPi + AMP + Iso-C14:0 CoA in the cytosol. fatty-acid--CoA ligase (Iso-C14:0) (EC 6.2.1.3), no gene assigned.
- 12 NADPH + 17 H+ + 6 Malonyl-CoA + Isovaleryl-CoA → 5 H2O + 12 NADP + 7 CoA + 6 CO2 + fa11 in the cytosol. KAS11 (EC 2.3.1.41), no gene assigned.
- ATP + CoA + H+ + fa11 → PPi + AMP + fa11coa in the cytosol. FACOAL170(ISO) (EC 6.2.1.3), no gene assigned.
- Glycerol-3-phosphate + fa11coa → CoA + 1-isoheptadecanoyl-sn-glycerol 3-phosphate in the cytosol. isoheptadecanoyl-glycerol-3-phosphate O-acyltransferase (EC 2.3.1.15), no gene assigned.
- fa11coa + 1-isoheptadecanoyl-sn-glycerol 3-phosphate → CoA + 1,2-diisoheptadecanoyl-sn-glycerol 3-phosphate in the cytosol. isoheptadecanoyl-1-acylglycerol-3-phosphate O-acyltransferase (EC 2.3.1.51), no gene assigned.
- CTP + 1,2-diisoheptadecanoyl-sn-glycerol 3-phosphate ⇌ PPi + CDP-1,2-diisoheptadecanoylglycerol in the cytosol. isoheptadecanoyl-phosphatidate cytidylyltransferase (EC 2.7.7.41), no gene assigned.
- L-Serine + CDP-1,2-diisoheptadecanoylglycerol → CMP + H+ + Diisoheptadecanoylphosphatidylserine in the cytosol. isoheptadecanoyl-CDPdiacylglycerol-serine O-phosphatidyltransferase (EC 2.7.8.8), no gene assigned.
- Glycerol-3-phosphate + CDP-1,2-diisoheptadecanoylglycerol → CMP + Diisoheptadecanoylphosphatidylglycerophosphate in the cytosol. isoheptadecanoyl-CDPdiacylglycerol:sn-glycerol-3-phosphate 3-phosphatidyltransferase (EC 2.7.8.5), no gene assigned.
- ATP + CoA + H+ + fa11 → PPi + AMP + Iso-C17:0 CoA in the cytosol. fatty-acid--CoA ligase (Iso-C17:0) (EC 6.2.1.3), no gene assigned.
- 12 NADPH + 17 H+ + 6 Malonyl-CoA + 2-Methylbutyryl-CoA → 5 H2O + 12 NADP + 7 CoA + 6 CO2 + fa12 in the cytosol. KAS12 (EC 2.3.1.41), no gene assigned.
- ATP + CoA + H+ + fa12 → PPi + AMP + fa12coa in the cytosol. FACOAL170(anteiso) (EC 6.2.1.3), no gene assigned.
- Glycerol-3-phosphate + fa12coa → CoA + 1-anteisoheptadecanoyl-sn-glycerol 3-phosphate in the cytosol. anteisoheptadecanoyl-glycerol-3-phosphate O-acyltransferase (EC 2.3.1.15), no gene assigned.
- fa12coa + 1-anteisoheptadecanoyl-sn-glycerol 3-phosphate → CoA + 1,2-dianteisoheptadecanoyl-sn-glycerol 3-phosphate in the cytosol. anteisoheptadecanoyl-1-acylglycerol-3-phosphate O-acyltransferase (EC 2.3.1.51), no gene assigned.
- CTP + 1,2-dianteisoheptadecanoyl-sn-glycerol 3-phosphate ⇌ PPi + CDP-1,2-dianteisoheptadecanoylglycerol in the cytosol. anteisoheptadecanoyl-phosphatidate cytidylyltransferase (EC 2.7.7.41), no gene assigned.
- L-Serine + CDP-1,2-dianteisoheptadecanoylglycerol → CMP + H+ + Dianteisoheptadecanoylphosphatidylserine in the cytosol. anteisoheptadecanoyl-CDPdiacylglycerol-serine O-phosphatidyltransferase (EC 2.7.8.8), no gene assigned.
- Glycerol-3-phosphate + CDP-1,2-dianteisoheptadecanoylglycerol → CMP + Dianteisoheptadecanoylphosphatidylglycerophosphate in the cytosol. anteisoheptadecanoyl-CDPdiacylglycerol:sn-glycerol-3-phosphate 3-phosphatidyltransferase (EC 2.7.8.5), no gene assigned.
- ATP + CoA + H+ + fa12 → PPi + AMP + Anteiso-C17:0 CoA in the cytosol. fatty-acid--CoA ligase (anteiso-C17:0) (EC 6.2.1.3), no gene assigned.
- 10 NADPH + 14 H+ + 5 Malonyl-CoA + Isovaleryl-CoA → 4 H2O + 10 NADP + 6 CoA + 5 CO2 + fa3 in the cytosol. KAS3 (EC 2.3.1.41), no gene assigned.
- ATP + CoA + H+ + fa3 → PPi + AMP + fa3coa in the cytosol. FACOAL150(ISO) (EC 6.2.1.3), no gene assigned.
- Glycerol-3-phosphate + fa3coa → CoA + 1-isopentadecanoyl-sn-glycerol 3-phosphate in the cytosol. isopentadecanoyl-glycerol-3-phosphate O-acyltransferase (EC 2.3.1.15), no gene assigned.
- fa3coa + 1-isopentadecanoyl-sn-glycerol 3-phosphate → CoA + 1,2-diisopentadecanoyl-sn-glycerol 3-phosphate in the cytosol. isopentadecanoyl-1-acylglycerol-3-phosphate O-acyltransferase (EC 2.3.1.51), no gene assigned.
- CTP + 1,2-diisopentadecanoyl-sn-glycerol 3-phosphate ⇌ PPi + CDP-1,2-diisopentadecanoylglycerol in the cytosol. isopentadecanoyl-phosphatidate cytidylyltransferase (EC 2.7.7.41), no gene assigned.
- L-Serine + CDP-1,2-diisopentadecanoylglycerol → CMP + H+ + Diisopentadecanoylphosphatidylserine in the cytosol. isopentadecanoyl-CDPdiacylglycerol-serine O-phosphatidyltransferase (EC 2.7.8.8), no gene assigned.
- Glycerol-3-phosphate + CDP-1,2-diisopentadecanoylglycerol → CMP + Diisopentadecanoylphosphatidylglycerophosphate in the cytosol. isopentadecanoyl-CDPdiacylglycerol:sn-glycerol-3-phosphate 3-phosphatidyltransferase (EC 2.7.8.5), no gene assigned.
- ATP + CoA + H+ + fa3 → PPi + AMP + Iso-C15:0 CoA in the cytosol. fatty-acid--CoA ligase (Iso-C15:0) (EC 6.2.1.3), no gene assigned.
- 10 NADPH + 14 H+ + 5 Malonyl-CoA + 2-Methylbutyryl-CoA → 4 H2O + 10 NADP + 6 CoA + 5 CO2 + fa4 in the cytosol. KAS4 (EC 2.3.1.41), no gene assigned.
- ATP + CoA + H+ + fa4 → PPi + AMP + fa4coa in the cytosol. FACOAL150(anteiso) (EC 6.2.1.3), no gene assigned.
- Glycerol-3-phosphate + fa4coa → CoA + 1-anteisopentadecanoyl-sn-glycerol 3-phosphate in the cytosol. anteisopentadecanoyl-glycerol-3-phosphate O-acyltransferase (EC 2.3.1.15), no gene assigned.
- fa4coa + 1-anteisopentadecanoyl-sn-glycerol 3-phosphate → CoA + 1,2-dianteisopentadecanoyl-sn-glycerol 3-phosphate in the cytosol. anteisopentadecanoyl-1-acylglycerol-3-phosphate O-acyltransferase (EC 2.3.1.51), no gene assigned.
- CTP + 1,2-dianteisopentadecanoyl-sn-glycerol 3-phosphate ⇌ PPi + CDP-1,2-dianteisopentadecanoylglycerol in the cytosol. anteisopentadecanoyl-phosphatidate cytidylyltransferase (EC 2.7.7.41), no gene assigned.
- L-Serine + CDP-1,2-dianteisopentadecanoylglycerol → CMP + H+ + Dianteisopentadecanoylphosphatidylserine in the cytosol. anteisopentadecanoyl-CDPdiacylglycerol-serine O-phosphatidyltransferase (EC 2.7.8.8), no gene assigned.
- Glycerol-3-phosphate + CDP-1,2-dianteisopentadecanoylglycerol → CMP + Dianteisopentadecanoylphosphatidylglycerophosphate in the cytosol. anteisopentadecanoyl-CDPdiacylglycerol:sn-glycerol-3-phosphate 3-phosphatidyltransferase (EC 2.7.8.5), no gene assigned.
- ATP + CoA + H+ + fa4 → PPi + AMP + Anteiso-C15:0 CoA in the cytosol. fatty-acid--CoA ligase (anteiso-C15:0) (EC 6.2.1.3), no gene assigned.
- 12 NADPH + 17 H+ + 6 Malonyl-CoA + Isobutyryl-CoA → 5 H2O + 12 NADP + 7 CoA + 6 CO2 + fa6 in the cytosol. KAS6 (EC 2.3.1.41), no gene assigned.
- ATP + CoA + H+ + fa6 → PPi + AMP + fa6coa in the cytosol. FACOAL160(ISO) (EC 6.2.1.3), no gene assigned.
- Glycerol-3-phosphate + fa6coa → CoA + 1-isohexadecanoyl-sn-glycerol 3-phosphate in the cytosol. isohexadecanoyl-glycerol-3-phosphate O-acyltransferase (EC 2.3.1.15), no gene assigned.
- fa6coa + 1-isohexadecanoyl-sn-glycerol 3-phosphate → CoA + 1,2-diisohexadecanoyl-sn-glycerol 3-phosphate in the cytosol. isohexadecanoyl-1-acylglycerol-3-phosphate O-acyltransferase (EC 2.3.1.51), no gene assigned.
- CTP + 1,2-diisohexadecanoyl-sn-glycerol 3-phosphate ⇌ PPi + CDP-1,2-diisohexadecanoylglycerol in the cytosol. isohexadecanoyl-phosphatidate cytidylyltransferase (EC 2.7.7.41), no gene assigned.
- L-Serine + CDP-1,2-diisohexadecanoylglycerol → CMP + H+ + Diisohexadecanoylphosphatidylserine in the cytosol. isohexadecanoyl-CDPdiacylglycerol-serine O-phosphatidyltransferase (EC 2.7.8.8), no gene assigned.
- Glycerol-3-phosphate + CDP-1,2-diisohexadecanoylglycerol → CMP + Diisohexadecanoylphosphatidylglycerophosphate in the cytosol. isohexadecanoyl-CDPdiacylglycerol:sn-glycerol-3-phosphate 3-phosphatidyltransferase (EC 2.7.8.5), no gene assigned.
- ATP + CoA + H+ + fa6 → PPi + AMP + Iso-C16:0 CoA in the cytosol. fatty-acid--CoA ligase (Iso-C16:0) (EC 6.2.1.3), no gene assigned.
- 11 NADPH + 16 H+ + 6 Malonyl-CoA + 2-Methylbutyryl-CoA ⇌ 5 H2O + 11 NADP + 7 CoA + 6 CO2 + Fatty acid (Anteiso-C17:1) in the cytosol. b-ketoacyl synthetase (Anteiso-C17:1) (EC 2.3.1.41), no gene assigned.
- ATP + CoA + Fatty acid (Anteiso-C17:1) → PPi + AMP + Anteiso-C17:1 CoA in the cytosol. fatty-acid--CoA ligase (anteiso-C17:1) (EC 6.2.1.3), no gene assigned.
- 16 NADPH + Acetyl-CoA + 23 H+ + 8 Malonyl-CoA → 7 H2O + 16 NADP + 9 CoA + 8 CO2 + ocdca in the cytosol. b-ketoacyl synthetase (n-C18:0) (EC 2.3.1.41), no gene assigned.
- ATP + CoA + H+ + ocdca → PPi + AMP + strcoa in the cytosol. fatty-acid-CoA ligase (octadecanoate transport via vectoral Co-A coupling) (EC 6.2.1.3), no gene assigned.
- strcoa + 1-octadecanoyl-sn-glycerol 3-phosphate → CoA + 1,2-dioctadecanoyl-sn-glycerol 3-phosphate in the cytosol. stearoyl-1-acylglycerol-3-phosphate O-acyltransferase (EC 2.3.1.51), no gene assigned.
- CTP + 1,2-dioctadecanoyl-sn-glycerol 3-phosphate ⇌ PPi + CDP-1,2-dioctadecanoylglycerol in the cytosol. CDP-diacylglycerol synthetase (n-C18:0) (EC 2.7.7.41), no gene assigned.
- Glycerol-3-phosphate + CDP-1,2-dioctadecanoylglycerol ⇌ CMP + Phosphatidylglycerophosphate dioctadecanoyl in the cytosol. Phosphatidylglycerol synthase (n-C18:0) (EC 2.7.8.5), no gene assigned.
- L-Serine + CDP-1,2-dioctadecanoylglycerol → CMP + H+ + phosphatidylserine dioctadecanoyl in the cytosol. Phosphatidylserine syntase (n-C18:0) (EC 2.7.8.8), no gene assigned.
- 15 NADPH + Acetyl-CoA + 22 H+ + 8 Malonyl-CoA → 7 H2O + 15 NADP + 9 CoA + 8 CO2 + octadecenoate in the cytosol. b-ketoacyl synthetase (n-C18:1) (EC 2.3.1.41), no gene assigned.
- ATP + CoA + H+ + octadecenoate → PPi + AMP + Octadecenoyl-CoA in the cytosol. fatty-acid-CoA ligase (octadecenoate transport via vectoral Co-A coupling) (EC 6.2.1.3), no gene assigned.
- 11 NADPH + 16 H+ + 6 Malonyl-CoA + Isobutyryl-CoA ⇌ 5 H2O + 11 NADP + 7 CoA + 6 CO2 + Fatty acid (Iso-C16:1) in the cytosol. b-ketoacyl synthetase (Iso-C16:1) (EC 2.3.1.41), no gene assigned.
- ATP + CoA + Fatty acid (Iso-C16:1) → PPi + AMP + Iso-C16:1 CoA in the cytosol. fatty-acid--CoA ligase (Iso-C16:1) (EC 6.2.1.3), no gene assigned.
- 13 NADPH + Acetyl-CoA + 19 H+ + 7 Malonyl-CoA → 6 H2O + 13 NADP + 8 CoA + 7 CO2 + hexadecenoate in the cytosol. b-ketoacyl synthetase (n-C16:1) (EC 2.3.1.41), no gene assigned.
- ATP + CoA + H+ + hexadecenoate → PPi + AMP + Hexadecenoyl-CoA in the cytosol. fatty-acid-CoA ligase (hexadecenoate transport via vectoral Co-A coupling) (EC 6.2.1.3), no gene assigned.
- 11 NADPH + 16 H+ + 6 Malonyl-CoA + Isovaleryl-CoA ⇌ 5 H2O + 11 NADP + 7 CoA + 6 CO2 + Fatty acid (Iso-C17:1) in the cytosol. b-ketoacyl synthetase (Iso-C17:1) (EC 2.3.1.41), no gene assigned.
- ATP + CoA + Fatty acid (Iso-C17:1) → PPi + AMP + Iso-C17:1 CoA in the cytosol. fatty-acid--CoA ligase (Iso-C17:1) (EC 6.2.1.3), no gene assigned.
- ATP + H2CO3 + Holo-[carboxylase] ⇌ ADP + Phosphate + H+ + Carboxybiotin-carboxyl-carrier protein in the cytosol. biotin-carboxyl-carrier-protein:carbon-dioxide ligase (ADP-forming) (EC 6.3.4.14), no gene assigned.
- Acetyl-CoA + D-Glucose → CoA + 6-Acetyl-D-glucose in the cytosol. D-glucose O-acetyltransferase (EC 2.3.1.79), no gene assigned.
- Acetyl-CoA + Hexanoate ⇌ Acetate + Hexanoyl-CoA in the cytosol. Acetyl-CoA:hexanoate-CoA transferase (EC 2.8.3.8), no gene assigned.
- Selenocysteine + O-Acetylhomoserine ⇌ Acetate + H+ + Selenocystathionine in the cytosol. O-Acetylhomoserine succinate-lyase (adding cysteine) (EC 2.5.1.48), no gene assigned.
- H2O + Selenocystathionine ⇌ NH3 + 2-Oxobutyrate + Selenocysteine in the cytosol. Selenocystathionine Lysteine-lyase (deaminating) (EC 4.4.1.1), no gene assigned.
- 2-Oxobutyrate + 2-Hydroxyethyl-ThPP → TPP + 2-Aceto-2-hydroxybutanoate in the cytosol. (S)-2-Aceto-2-hydroxybutanoate pyruvate-lyase (carboxylating) (EC 2.2.1.6), no gene assigned.
- TPP + D-Xylulose5-phosphate ⇌ Glyceraldehyde3-phosphate + 2-(1,2-Dihydroxyethyl)-TPP in the cytosol. D-xylulose-5-phosphate:thiamin diphosphate (EC 2.2.1.1, 2.2.1.3), no gene assigned.
- TPP + Sedoheptulose7-phosphate ⇌ ribose-5-phosphate + 2-(1,2-Dihydroxyethyl)-TPP in the cytosol. D-Sedoheptulose-7-phosphate:thiamin diphosphate (EC 2.2.1.1), no gene assigned.
- 2 H2O + TPP → 2 Phosphate + 2 H+ + Thiamin in the cytosol. thiamin diphosphatase, extracellular (EC 3.1.3.2), no gene assigned.
- CoA + 2-Oxobutyrate + Oxidizedferredoxin ⇌ CO2 + H+ + Propionyl-CoA + Reducedferredoxin in the cytosol. 2-oxobutanoate:ferredoxin 2-oxidoreductase (CoA-propionylating) (EC 1.2.7.1, 1.2.7.2), no gene assigned.
- 2 L-Glutamate + Oxidizedferredoxin ⇌ 2-Oxoglutarate + L-Glutamine + 2 H+ + Reducedferredoxin in the cytosol. L-Glutamate:ferredoxin oxidoreductase (transaminating) (EC 1.4.7.1), no gene assigned.
- 2-Oxoglutarate + 4-Hydroxy-L-glutamate ⇌ L-Glutamate + 4-Hydroxy-2-oxoglutarate in the cytosol. 4-Hydroxy-L-glutamate:2-oxoglutarate aminotransferase (EC 2.6.1.23, 2.6.1.1), no gene assigned.
- ATP + L-Glutamate + 10-Formyltetrahydrofolate → ADP + Phosphate + H+ + 10-Formyl-THF-L-glutamate in the cytosol. 10-Formyltetrahydrofolate:L-glutamate ligase (ADP-forming) (EC 6.3.2.12, 6.3.2.17), no gene assigned.
- ATP + L-Glutamate + 10-Formyl-THF-L-glutamate → ADP + Phosphate + H+ + 10-Formyl-THF-polyglutamate in the cytosol. 10-Formyltetrahydrofolyl L-glutamate:L-glutamate gamma-ligase (EC 6.3.2.17), no gene assigned.
- NADPH + CO2 + 2-Oxoglutarate → NADP + 2 H+ + Oxalosuccinate in the cytosol. Oxalosuccinate:NADP+ oxidoreductase (decarboxylating) (EC 1.1.1.42), no gene assigned.
- CO2 + H+ + Succinyl-CoA + Reducedferredoxin ⇌ CoA + 2-Oxoglutarate + Oxidizedferredoxin in the cytosol. 2-oxoglutarate synthase (rev) (EC 1.2.7.3), no gene assigned.
- NADH + 2-Oxoglutarate + H+ → NAD + 2-Hydroxyglutarate in the cytosol. rxn11732 (EC 1.1.1.95), no gene assigned.
- 2 Oxidizedferredoxin + H2 → 2 H+ + 2 Reducedferredoxin in the cytosol. Reduced ferredoxin:H+ oxidoreductase (EC 1.12.7.2), no gene assigned.
- NADP + H+ + Reducedferredoxin ⇌ NADPH + Oxidizedferredoxin in the cytosol. Ferredoxin:NADP+ oxidoreductase (EC 1.18.1.2), no gene assigned.
- CO2 + H+ + S-2-(Indol-3-yl)acetyl-CoA + Reducedferredoxin → CoA + Indolepyruvate + Oxidizedferredoxin in the cytosol. 3-(indol-3-yl)pyruvate:ferredoxin oxidoreductase (EC 1.2.7.8), no gene assigned.
- Acetyl-CoA + Spermidine → CoA + H+ + N8-Acetylspermidine in the cytosol. Spermidine acetyltransferase (N8) (EC 2.3.1.57), no gene assigned.
- 2 Acetyl-CoA + Spermine → 2 CoA + 2 H+ + N1,N12-Diacetylspermine in the cytosol. Spermidine acetyltransferase (spermine) (EC 2.3.1.57), no gene assigned.
- Acetyl-CoA + Phosphinothricin ⇌ CoA + N-Acetylphinothricin in the cytosol. acetyl-CoA:phosphinothricin N-acetyltransferase (EC 2.3.1.183), no gene assigned.
- Pyruvate + H+ + Protein N-pros-phosphohistidine → Phosphoenolpyruvate + Protein histidine in the cytosol. Phosphoenolpyruvate:protein-L-histidine N-pros-phosphotransferase (EC 2.7.3.9), no gene assigned.
- Phosphoenolpyruvate + CDP → Pyruvate + CTP in the cytosol. CTP:pyruvate O2-phosphotransferase (EC 2.7.1.40), no gene assigned.
- CoA + Pyruvate + FMN + H+ → CO2 + Acetyl-CoA + FMNH2 in the cytosol. PDH2 (EC 1.2.7.1), no gene assigned.
- 5-10-Methylenetetrahydrofolate + dUMP + FMNH2 ⇌ FMN + Tetrahydrofolate + dTMP in the cytosol. TMDSf (EC 2.1.1.45), no gene assigned.
- NAD + Tetrahydrofolate → NADH + 3 H+ + Folate in the cytosol. 5,6,7,8-Tetrahydrofolate:NAD+ oxidoreductase (EC 1.5.1.3), no gene assigned.
- NADP + Tetrahydrofolate → NADPH + 3 H+ + Folate in the cytosol. 5,6,7,8-Tetrahydrofolate:NADP+ oxidoreductase (EC 1.5.1.3), no gene assigned.
- Tetrahydrofolate + S-aminomethyldihydrolipoamide ⇌ NH3 + 5-10-Methylenetetrahydrofolate + Dihydrolipoamide in the cytosol. glycine-cleavage system (lipoamide) irreversible, mitochondrial (EC 2.1.2.10), no gene assigned.
- 5-10-Methylenetetrahydrofolate + FADH2 ⇌ FAD + 5-Methyltetrahydrofolate in the cytosol. 5-Methyltetrahyfrofolate:(acceptor) oxidoreductase (EC 1.5.1.20, 1.7.99.5), no gene assigned.
- 5-10-Methylenetetrahydrofolate + FADH2 + tRNA UpsiC → FAD + Tetrahydrofolate + tRNA TpsiC in the cytosol. 5,10-Methylenetetrahydrofolate:tRNA-UpsiC (EC 2.1.1.74), no gene assigned.
- NAD + Dihydrolipoamide ⇌ NADH + H+ + Lipoamide in the cytosol. Dihydrolipoamide:NAD+ oxidoreductase (EC 1.8.1.4), no gene assigned.
- Glycine + H+ + Lipoamide ⇌ CO2 + S-aminomethyldihydrolipoamide in the cytosol. glycine-cleavage complex (lipoamide), mitochondrial (EC 1.4.4.2), no gene assigned.
- Pyruvate + dCTP ⇌ Phosphoenolpyruvate + dCDP in the cytosol. rxn90004 (EC 2.7.1.40), no gene assigned.
- UDP + Phosphoenolpyruvate → Pyruvate + UTP in the cytosol. UTP:pyruvate O2-phosphotransferase (EC 2.7.1.40), no gene assigned.
- Pyruvate + TTP ⇌ Phosphoenolpyruvate + dTDP in the cytosol. rxn90005 (EC 2.7.1.40), no gene assigned.
- Phosphoenolpyruvate + IDP → Pyruvate + ITP in the cytosol. ITP:pyruvate O2-phosphotransferase (EC 2.7.1.40), no gene assigned.
- ITP + D-fructose-6-phosphate → IDP + D-fructose-1,6-bisphosphate in the cytosol. ITP:D-fructose-6-phosphate 1-phosphotransferase (EC 2.7.1.11), no gene assigned.
- CoA + ITP + Itaconate ⇌ Phosphate + IDP + Itaconyl-CoA in the cytosol. Itaconate:CoA ligase (IDP-forming) (EC 6.2.1.4), no gene assigned.
- AMP + ITP ⇌ ADP + IDP in the cytosol. adentylate kinase (ITP) (EC 2.7.4.3), no gene assigned.
- ITP + Sedoheptulose7-phosphate → IDP + Sedoheptulose 1,7-bisphosphate in the cytosol. ITP:Sedoheptulose 7-phosphate 1-phosphotransferase (EC 2.7.1.11), no gene assigned.
- UTP + D-fructose-6-phosphate → UDP + D-fructose-1,6-bisphosphate in the cytosol. UTP:D-fructose-6-phosphate 1-phosphotransferase (EC 2.7.1.11), no gene assigned.
- UTP + Sedoheptulose7-phosphate → UDP + Sedoheptulose 1,7-bisphosphate in the cytosol. UTP:Sedoheptulose 7-phosphate 1-phosphotransferase (EC 2.7.1.11), no gene assigned.
- UTP + N-Acetyl-D-glucosamine1-phosphate ⇌ PPi + UDP-N-acetyl-D-galactosamine in the cytosol. UDP-N-acetylglucosamine diphosphorylase (EC 2.7.7.23), no gene assigned.
- H2O + UDP-N-acetyl-D-galactosamine → UMP + N-Acetyl-D-galactosamine 1-phosphate in the cytosol. UDP-N-acetyl-D-galactosamine pyrophosphohydrolase (periplasm) (EC 3.6.1.45), no gene assigned.
- Undecaprenylphosphate + UDP-N-acetylmuramoyl-L-alanyl-D-glutamyl-L-lysyl-D-alanyl-D-alanine ⇌ UMP + N-acetylmuramoyl-L-alanyl-D-glutamyl-L-lysyl-D-alanyl-D-alanine-diphosphoundecaprenol in the cytosol. UDPMurAc(oyl-L-Ala-D-gamma-Glu-L-Lys-D-Ala-D-Ala):undecaprenyl- (EC 2.7.8.13), no gene assigned.
- UDP-N-acetylglucosamine + N-acetylmuramoyl-L-alanyl-D-glutamyl-L-lysyl-D-alanyl-D-alanine-diphosphoundecaprenol ⇌ UDP + Undecaprenyl-diphospho-N-acetylmuramoyl-(N-acetylglucosamine)-L-alanyl-D-glutamyl-L-lysyl-D-alanyl-D-alanine in the cytosol. UDP-N-acetylglucosamine-N-acetylmuramyl-(pentapeptide)pyrophosphoryl-undecaprenol N-acetylglucosamine transferase (EC 2.4.1.227), no gene assigned.
- ATP + NH3 + Undecaprenyl-diphospho-N-acetylmuramoyl-(N-acetylglucosamine)-L-alanyl-D-glutamyl-L-lysyl-D-alanyl-D-alanine → ADP + Phosphate + H+ + Undecaprenyl-diphospho-N-acetylmuramoyl-(N-acetylglucosamine)-L-alanyl-D-glutaminyl-L-lysyl-D-alanyl-D-alanine in the cytosol. Undecaprenyl-diphospho-N-acetylmuramoyl-(N-acetylglucosamine)- (EC 6.3.1.2), no gene assigned.
- H2O + N-Acetyl-D-galactosamine 1-phosphate → Phosphate + H+ + N-Acetyl-D-chondrosamine in the cytosol. N-acetyl-D-galactosamine 1-phosphatase (periplasm) (EC 3.1.3.10), no gene assigned.
- CTP + D-fructose-6-phosphate → CDP + D-fructose-1,6-bisphosphate in the cytosol. CTP:D-fructose-6-phosphate 1-phosphotransferase (EC 2.7.1.11), no gene assigned.
- CTP + Sedoheptulose7-phosphate → CDP + Sedoheptulose 1,7-bisphosphate in the cytosol. CTP:Sedoheptulose 7-phosphate 1-phosphotransferase (EC 2.7.1.11), no gene assigned.
- CTP + N-Acylneuraminate → PPi + CMP-N-acylneuraminate in the cytosol. CTP:N-acylneuraminate cytidylyltransferase (EC 2.7.7.43), no gene assigned.
- CTP + 1,2-didodecanoyl-sn-glycerol 3-phosphate ⇌ PPi + CDP-1,2-didodecanoylglycerol in the cytosol. CDP-diacylglycerol synthetase (n-C12:0) (EC 2.7.7.41), no gene assigned.
- Glycerol-3-phosphate + CDP-1,2-didodecanoylglycerol ⇌ CMP + Phosphatidylglycerophosphate didodecanoyl in the cytosol. Phosphatidylglycerol synthase (n-C12:0) (EC 2.7.8.5), no gene assigned.
- L-Serine + CDP-1,2-didodecanoylglycerol → CMP + H+ + phosphatidylserine didodecanoyl in the cytosol. Phosphatidylserine syntase (n-C12:0) (EC 2.7.8.8), no gene assigned.
- CTP + 1,2-ditetradecanoyl-sn-glycerol 3-phosphate ⇌ PPi + CDP-1,2-ditetradecanoylglycerol in the cytosol. CDP-diacylglycerol synthetase (n-C14:0) (EC 2.7.7.41), no gene assigned.
- Glycerol-3-phosphate + CDP-1,2-ditetradecanoylglycerol ⇌ CMP + Phosphatidylglycerophosphate ditetradecanoyl in the cytosol. Phosphatidylglycerol synthase (n-C14:0) (EC 2.7.8.5), no gene assigned.
- L-Serine + CDP-1,2-ditetradecanoylglycerol → CMP + H+ + phosphatidylserine ditetradecanoyl in the cytosol. Phosphatidylserine syntase (n-C14:0) (EC 2.7.8.8), no gene assigned.
- CTP + 1,2-ditetradec-7-enoyl-sn-glycerol 3-phosphate ⇌ PPi + CDP-1,2-ditetradec-7-enoylglycerol in the cytosol. CDP-diacylglycerol synthetase (n-C14:1) (EC 2.7.7.41), no gene assigned.
- Glycerol-3-phosphate + CDP-1,2-ditetradec-7-enoylglycerol ⇌ CMP + Phosphatidylglycerophosphate ditetradec-7-enoyl in the cytosol. Phosphatidylglycerol synthase (n-C14:1) (EC 2.7.8.5), no gene assigned.
- L-Serine + CDP-1,2-ditetradec-7-enoylglycerol → CMP + H+ + phosphatidylserine ditetradec-7-enoyl in the cytosol. Phosphatidylserine syntase (n-C14:1) (EC 2.7.8.8), no gene assigned.
- CTP + 1,2-dihexadecanoyl-sn-glycerol 3-phosphate ⇌ PPi + CDP-1,2-dihexadecanoylglycerol in the cytosol. CDP-diacylglycerol synthetase (n-C16:0) (EC 2.7.7.41), no gene assigned.
- Glycerol-3-phosphate + CDP-1,2-dihexadecanoylglycerol → CMP + Phosphatidylglycerophosphate dihexadecanoyl in the cytosol. Phosphatidylglycerol synthase (n-C16:0) (EC 2.7.8.5), no gene assigned.
- L-Serine + CDP-1,2-dihexadecanoylglycerol → CMP + H+ + phosphatidylserine dihexadecanoyl in the cytosol. Phosphatidylserine syntase (n-C16:0) (EC 2.7.8.8), no gene assigned.
- CTP + 1,2-dihexadec-9-enoyl-sn-glycerol 3-phosphate ⇌ PPi + CDP-1,2-dihexadec-9-enoylglycerol in the cytosol. CDP-diacylglycerol synthetase (n-C16:1) (EC 2.7.7.41), no gene assigned.
- Glycerol-3-phosphate + CDP-1,2-dihexadec-9-enoylglycerol ⇌ CMP + Phosphatidylglycerophosphate dihexadec-9-enoyl in the cytosol. Phosphatidylglycerol synthase (n-C16:1) (EC 2.7.8.5), no gene assigned.
- L-Serine + CDP-1,2-dihexadec-9-enoylglycerol → CMP + H+ + phosphatidylserine dihexadec-9-enoyl in the cytosol. Phosphatidylserine syntase (n-C16:1) (EC 2.7.8.8), no gene assigned.
- CTP + 1,2-dioctadec-11-enoyl-sn-glycerol 3-phosphate ⇌ PPi + CDP-1,2-dioctadec-11-enoylglycerol in the cytosol. CDP-diacylglycerol synthetase (n-C18:1) (EC 2.7.7.41), no gene assigned.
- Glycerol-3-phosphate + CDP-1,2-dioctadec-11-enoylglycerol ⇌ CMP + Phosphatidylglycerophosphate dioctadec-11-enoyl in the cytosol. Phosphatidylglycerol synthase (n-C18:1) (EC 2.7.8.5), no gene assigned.
- L-Serine + CDP-1,2-dioctadec-11-enoylglycerol → CMP + H+ + phosphatidylserine dioctadec-11-enoyl in the cytosol. Phosphatidylserine syntase (n-C18:1) (EC 2.7.8.8), no gene assigned.
- CTP + flavodoxin (reduced) ⇌ H2O + dCTP + flavodoxin (oxidized) in the cytosol. ribonucleoside-triphosphate reductase (CTP) (flavodoxin), no gene assigned.
- NADPH + H+ + flavodoxin (oxidized) ⇌ NADP + flavodoxin (reduced) in the cytosol. flavodoxin reductase (NADPH) (EC 1.18.1.2), no gene assigned.
- ATP + flavodoxin (reduced) ⇌ H2O + dATP + flavodoxin (oxidized) in the cytosol. ribonucleoside-triphosphate reductase (ATP) (flavodoxin), no gene assigned.
- H+ + dATP + 3-Phosphoglycerate ⇌ dADP + 1,3-Bisphospho-D-glycerate in the cytosol. rxn90003 (EC 2.7.2.3), no gene assigned.
- H2O + 1,3-Bisphospho-D-glycerate → Phosphate + 2 H+ + 3-Phosphoglycerate in the cytosol. 3-Phospho-D-glyceroyl phosphate phosphohydrolase (EC 3.6.1.7), no gene assigned.
- H+ + 3-Phosphoglycerate + dGTP ⇌ 1,3-Bisphospho-D-glycerate + dGDP in the cytosol. rxn90002 (EC 2.7.2.3), no gene assigned.
- CTP + L-Cysteine + 4-phosphopantothenate → Phosphate + H+ + CDP + (R)-4'-Phosphopantothenoyl-L-cysteine in the cytosol. phosphopantothenate-cysteine ligase (EC 6.3.2.5), no gene assigned.
- H2O + Acetamide → NH3 + Acetate in the cytosol. Acetamide amidohydrolase (EC 3.5.1.4), no gene assigned.
- NAD + D-mannitol-1-phosphate ⇌ NADH + H+ + D-fructose-6-phosphate in the cytosol. D-Mannitol-1-phosphate:NAD+ 5-oxidoreductase (EC 1.1.1.17), no gene assigned.
- PPi + D-fructose-6-phosphate → Phosphate + H+ + D-fructose-1,6-bisphosphate in the cytosol. Pyrophosphate:D-fructose-6-phosphate 1-phosphotransferase (EC 2.7.1.90), no gene assigned.
- D-glucose-6-phosphate ⇌ D-fructose-6-phosphate in the cytosol. D-Glucose-6-phosphate ketol-isomerase (EC 5.3.1.9), no gene assigned.
- D-mannose-6-phosphate ⇌ D-fructose-6-phosphate in the cytosol. D-Mannose-6-phosphate ketol-isomerase (EC 5.3.1.8), no gene assigned.
- ATP + D-Fructose → ADP + D-fructose-6-phosphate in the cytosol. ATP:D-fructose 6-phosphotransferase (EC 2.7.1.1, 2.7.1.4), no gene assigned.